A KEGG organism pathway
Organism: Limnohabitans sp. 103DPR2 (Prokaryotes > Bacteria > Betaproteobacteria > Limnohabitans)
Projected from a reference pathway through KEGG orthologs, so not all of it need apply to this organism.

Genes
* rpoB (L103DPR2_00503): DNA-directed RNA polymerase subunit beta [K03043; EC 2.7.7.6]
* rpoC (L103DPR2_00504): DNA-directed RNA polymerase subunit beta' [K03046; EC 2.7.7.6]
* rpoA (L103DPR2_00479): DNA-directed RNA polymerase subunit alpha [K03040; EC 2.7.7.6]
* rpoZ (L103DPR2_01114): DNA-directed RNA polymerase subunit omega [K03060; EC 2.7.7.6]

Name of this pathway: RNA polymerase - Limnohabitans sp. 103DPR2
KEGG pathway lim03020
Class: Genetic Information Processing > Transcription
